# Cardiolipin Biosynthesis CL(20:2(11Z,14Z)/16:0/16:1(9Z)/22:6(4Z,7Z,10Z,13Z,16Z,19Z)) (SMP0298693)

Organism: Mus musculus
Category: Metabolite Pathway / Metabolic

## Description
Cardiolipin (CL) is an important component of the inner mitochondrial membrane where it constitutes about 20% of the total lipid composition. It is essential for the optimal function of numerous enzymes that are involved in mitochondrial energy metabolism (Wikipedia). Cardiolipin biosynthesis occurs mainly in the mitochondria, but there also exists an alternative synthesis route for CDP-diacylglycerol that takes place in the endoplasmic reticulum. This second route may supplement this pathway. All membrane-localized enzymes are coloured dark green in the image. First, dihydroxyacetone phosphate (or glycerone phosphate) from glycolysis is used by the cytosolic enzyme glycerol-3-phosphate dehydrogenase [NAD(+)] to synthesize sn-glycerol 3-phosphate. Second, the mitochondrial outer membrane enzyme glycerol-3-phosphate acyltransferase esterifies an acyl-group to the sn-1 position of sn-glycerol 3-phosphate to form 1-acyl-sn-glycerol 3-phosphate (lysophosphatidic acid or LPA). Third, the enzyme 1-acyl-sn-glycerol-3-phosphate acyltransferase converts LPA into phosphatidic acid (PA or 1,2-diacyl-sn-glycerol 3-phosphate) by esterifying an acyl-group to the sn-2 position of the glycerol backbone. PA is then transferred to the inner mitochondrial membrane to continue cardiolipin synthesis. Fourth, magnesium-dependent phosphatidate cytidylyltransferase catalyzes the conversion of PA into CDP-diacylglycerol. Fifth, CDP-diacylglycerol--glycerol-3-phosphate 3-phosphatidyltransferase synthesizes phosphatidylglycerophosphate (PGP). Sixth, phosphatidylglycerophosphatase and protein-tyrosine phosphatase dephosphorylates PGP to form phosphatidylglycerol (PG). Last, cardiolipin synthase catalyzes the synthesis of cardiolipin by transferring a phosphatidyl group from a second CDP-diacylglycerol to PG. It requires a divalent metal cation cofactor.

## References
PMID 3027100, PMID 3755721, PMID 3015943, PMID 1721057, PMID 16682971, PMID 16141072